Parageobacillus_toebii_MAG_03_testmultiplegenomes (TheMEMOLab/SalmonMicrobialGenomeAtlas_SMGA): Pantothenate and CoA biosynthesis
Organism: Parageobacillus toebii
13 reactions and 10 genes.
The model file names no subsystems; reactions are grouped by the subsystem or pathway that their identifiers have in BiGG, VMH, KEGG or MetaCyc, so a group may be only a fragment of its pathway.

1. Pantoate NADP plus 2 oxidoreductase, EC 1.1.1.169
   NADP+ + pant_R ⇌ H+ + NADPH + 2-Dehydropantoate  (cytosol)
   Genes: Parageobacillus_toebii_MAG_03__testmultiplegenomes.RAST.CDS.2581

2. 5 10 Methylenetetrahydrofolate 3 methyl 2 oxobutanoate hydroxymethyltransferase, EC 2.1.2.11
   H2O + 5,10-Methylenetetrahydrofolate + 3-Methyl-2-oxobutanoate ⇌ 5,6,7,8-Tetrahydrofolate + 2-Dehydropantoate  (cytosol)
   Genes: Parageobacillus_toebii_MAG_03__testmultiplegenomes.RAST.CDS.2791

3. ATP pantothenate 4 phosphotransferase, EC 2.7.1.33, 2.7.1.34
   ATP + Pantetheine → H+ + ADP + Pantetheine 4'-phosphate  (cytosol)
   Genes: Parageobacillus_toebii_MAG_03__testmultiplegenomes.RAST.CDS.2249

4. ATP pantetheine 4 phosphate adenylyltransferase, EC 2.7.7.3
   ATP + Pantetheine 4'-phosphate → Diphosphate + Dephospho-CoA  (cytosol)
   Genes: Parageobacillus_toebii_MAG_03__testmultiplegenomes.RAST.CDS.3225

5. ATP dephospho CoA 3 phosphotransferase, EC 2.7.1.24
   ATP + Dephospho-CoA → H+ + ADP + CoA  (cytosol)
   Genes: Parageobacillus_toebii_MAG_03__testmultiplegenomes.RAST.CDS.780

6. 2 3 Dihydroxy 3 methylbutanoate NADP plus oxidoreductase isomerizing, EC 1.1.1.86
   H+ + NADPH + alac_S ⇌ NADP+ + (R)-2,3-Dihydroxy-3-methylbutanoate  (cytosol)
   Genes: Parageobacillus_toebii_MAG_03__testmultiplegenomes.RAST.CDS.2805

7. 2 3 Dihydroxy 3 methylbutanoate hydro lyase, EC 4.2.1.9
   (R)-2,3-Dihydroxy-3-methylbutanoate → H2O + 3-Methyl-2-oxobutanoate  (cytosol)
   Genes: Parageobacillus_toebii_MAG_03__testmultiplegenomes.RAST.CDS.2868

8. ATP pantothenate 4 phosphotransferase, EC 2.7.1.33
   ATP + N-[(R)-pantothenoyl]-L-cysteinate → H+ + ADP + N-((R)-4-Phosphopantothenoyl)-L-cysteine  (cytosol)
   Genes: Parageobacillus_toebii_MAG_03__testmultiplegenomes.RAST.CDS.2249

9. N R 4 Phosphopantothenoyl L cysteine carboxy lyase, EC 4.1.1.36
   H+ + N-((R)-4-Phosphopantothenoyl)-L-cysteine → CO2 + Pantetheine 4'-phosphate  (cytosol)
   Genes: Parageobacillus_toebii_MAG_03__testmultiplegenomes.RAST.CDS.1614 or Parageobacillus_toebii_MAG_03__testmultiplegenomes.RAST.CDS.2931

10. CoA apo acyl carrier protein pantetheinephosphotransferase, EC 2.7.8.-, 2.7.8.7
   CoA + Apoprotein ⇌ Adenosine 3',5'-bisphosphate + ACP  (cytosol)
   Genes: Parageobacillus_toebii_MAG_03__testmultiplegenomes.RAST.CDS.2984

11. ATP pantothenate 4 phosphotransferase, EC 2.7.1.33
   ATP + pnto_R → H+ + ADP + D-4'-Phosphopantothenate  (cytosol)
   Genes: Parageobacillus_toebii_MAG_03__testmultiplegenomes.RAST.CDS.2249

12. 4 Phosphopantothenate L cysteine ligase, EC 6.3.2.5
   CTP + L-Cysteine + D-4'-Phosphopantothenate → 2 H+ + Diphosphate + CMP + N-((R)-4-Phosphopantothenoyl)-L-cysteine  (cytosol)
   Genes: Parageobacillus_toebii_MAG_03__testmultiplegenomes.RAST.CDS.2931 or Parageobacillus_toebii_MAG_03__testmultiplegenomes.RAST.CDS.1614

13. 4 Phosphopantothenate L cysteine ligase, EC 6.3.2.5, 6.3.2.51
   ATP + L-Cysteine + D-4'-Phosphopantothenate → 2 H+ + Diphosphate + AMP + N-((R)-4-Phosphopantothenoyl)-L-cysteine  (cytosol)
   Genes: Parageobacillus_toebii_MAG_03__testmultiplegenomes.RAST.CDS.1614 or Parageobacillus_toebii_MAG_03__testmultiplegenomes.RAST.CDS.2931

Genes: Parageobacillus_toebii_MAG_03__testmultiplegenomes.RAST.CDS.780, Parageobacillus_toebii_MAG_03__testmultiplegenomes.RAST.CDS.2868, Parageobacillus_toebii_MAG_03__testmultiplegenomes.RAST.CDS.2791, Parageobacillus_toebii_MAG_03__testmultiplegenomes.RAST.CDS.2581, Parageobacillus_toebii_MAG_03__testmultiplegenomes.RAST.CDS.2249, Parageobacillus_toebii_MAG_03__testmultiplegenomes.RAST.CDS.3225, Parageobacillus_toebii_MAG_03__testmultiplegenomes.RAST.CDS.2805, Parageobacillus_toebii_MAG_03__testmultiplegenomes.RAST.CDS.1614, Parageobacillus_toebii_MAG_03__testmultiplegenomes.RAST.CDS.2931, Parageobacillus_toebii_MAG_03__testmultiplegenomes.RAST.CDS.2984